Arginine and proline metabolism - Bifidobacterium longum subsp. longum F8
KEGG pathway blg00330
Organism: Bifidobacterium longum subsp. longum F8 (Prokaryotes > Bacteria > Actinomycetota > Bifidobacterium)
Genes are placed on KEGG's reference pathway by orthology. The organism may not use every step.
Class: Metabolism > Amino acid metabolism

Proline biosynthesis, glutamate => proline (module M00015, complete in this genome):
1. L-Glutamate => L-Glutamyl 5-phosphate. ATP + L-Glutamate <=> ADP + L-Glutamyl 5-phosphate (R00239, EC 2.7.2.11). Catalysed by glutamate 5-kinase: BIL_05230.
2. L-Glutamyl 5-phosphate => L-Glutamate 5-semialdehyde. L-Glutamate 5-semialdehyde + Orthophosphate + NADP+ <=> L-Glutamyl 5-phosphate + NADPH + H+ (R03313, EC 1.2.1.41). Catalysed by glutamate-5-semialdehyde dehydrogenase: BIL_12600.
3. L-Glutamate 5-semialdehyde <=> (S)-1-Pyrroline-5-carboxylate. L-Glutamate 5-semialdehyde <=> (S)-1-Pyrroline-5-carboxylate + H2O (R03314). Non-enzymatic.
4. (S)-1-Pyrroline-5-carboxylate <=> L-Proline. L-Proline + NADP+ <=> (S)-1-Pyrroline-5-carboxylate + NADPH + H+ (R01251, EC 1.5.1.2). Catalysed by pyrroline-5-carboxylate reductase: BIL_11550.

Further reactions:
  N4-Acetylaminobutanal => 4-Acetamidobutanoate. N4-Acetylaminobutanal + NAD+ + H2O <=> 4-Acetamidobutanoate + NADH + H+ (R05050, EC 1.2.1.3). Catalysed by aldehyde dehydrogenase (NAD+): BIL_13560.
  (S)-1-Pyrroline-5-carboxylate <=> L-Proline. L-Proline + NAD+ <=> (S)-1-Pyrroline-5-carboxylate + NADH + H+ (R01248, EC 1.5.1.2). Catalysed by pyrroline-5-carboxylate reductase: BIL_11550.
  4-Aminobutyraldehyde => 4-Aminobutanoate. 4-Aminobutyraldehyde + NADP+ + H2O <=> 4-Aminobutanoate + NADPH + H+ (R01986, EC 1.2.1.3). Catalysed by aldehyde dehydrogenase (NAD+): BIL_13560.
  4-Aminobutyraldehyde => 4-Aminobutanoate. 4-Aminobutyraldehyde + NAD+ + H2O <=> 4-Aminobutanoate + NADH + H+ (R02549, EC 1.2.1.3). Catalysed by aldehyde dehydrogenase (NAD+): BIL_13560.
  Creatinine <=> Creatine. Creatinine + H2O <=> Creatine (R01884, EC 3.5.2.10). Catalysed by creatinine amidohydrolase: BIL_01510.
  Creatinine => N-Methylhydantoin. Creatinine + H2O <=> N-Methylhydantoin + Ammonia (R02922, EC 3.5.4.21). Catalysed by cytosine/creatinine deaminase: BIL_01540.
  L-1-Pyrroline-3-hydroxy-5-carboxylate => Hydroxyproline. Hydroxyproline + NAD+ <=> L-1-Pyrroline-3-hydroxy-5-carboxylate + NADH + H+ (R03291, EC 1.5.1.2). Catalysed by pyrroline-5-carboxylate reductase: BIL_11550.
  L-1-Pyrroline-3-hydroxy-5-carboxylate => Hydroxyproline. Hydroxyproline + NADP+ <=> L-1-Pyrroline-3-hydroxy-5-carboxylate + NADPH + H+ (R03293, EC 1.5.1.2). Catalysed by pyrroline-5-carboxylate reductase: BIL_11550.
  L-erythro-4-Hydroxyglutamate => (4R)-4-Hydroxy-2-oxoglutarate. L-erythro-4-Hydroxyglutamate + 2-Oxoglutarate <=> (4R)-4-Hydroxy-2-oxoglutarate + L-Glutamate (R05052, EC 2.6.1.1). Catalysed by aspartate aminotransferase: BIL_05220; aspartate aminotransferase: BIL_10060.

Modules complete in this genome:
  Proline biosynthesis, glutamate => proline (M00015)
